ptrich_4.1_plastid_Thylakoid_Reconstruction_ComplexFix_070224 (samseaver/RNASeq_Enzyme_Abundance): Citrate cycle (TCA cycle)
Organism: an organism or community that the file does not name
5 reactions and 14 genes.
The model file names no subsystems; reactions are grouped by the subsystem or pathway that their identifiers have in BiGG, VMH, KEGG or MetaCyc, so a group may be only a fragment of its pathway.

reaction | equation | compartment | EC | gene rule | PMID
rxn00248_d0: (S)-malate:NAD+ oxidoreductase | NAD + L-Malate ⇌ Oxaloacetate + NADH + H+ | d0 | 1.1.1.299, 1.1.1.37 | Potri.017G101900 or Potri.017G102000 or Potri.004G112800 | -
rxn00974_d0: citrate hydro-lyase | Citrate ⇌ cis-Aconitate + H2O | d0 | 4.2.1.3, 4.2.1.4 | Potri.014G153400 or Potri.007G060900 or Potri.002G229200 or Potri.005G108100 | -
rxn15280_d0: 2-methylaconitate hydratase | D-threo-Isocitric acid ⇌ H2O + cis-Aconitate | d0 | 4.2.1.3 | Potri.014G153400 or Potri.007G060900 or Potri.002G229200 or Potri.005G108100 | -
rxn00257_c0: ATP:citrate oxaloacetate-lyase ((pro-3S)-CH2COO- ->acetyl-CoA) | ATP + Citrate + CoA ⇌ ADP + Phosphate + Oxaloacetate + Acetyl-CoA | cytosol | 2.3.3.8 | (Potri.010G042700 or Potri.013G004400 or Potri.008G188900 or Potri.005G004900) and (Potri.010G145766 or Potri.008G105300) | -
rxn00799_c0: (S)-Malate hydro-lyase | L-Malate ⇌ Fumarate + H2O | cytosol | 4.2.1.2 | Potri.002G201300 | -

Genes: Potri.017G101900, Potri.017G102000, Potri.004G112800, Potri.014G153400, Potri.007G060900, Potri.002G229200, Potri.005G108100, Potri.010G042700, Potri.013G004400, Potri.008G188900, Potri.005G004900, Potri.010G145766, Potri.008G105300, Potri.002G201300